Fructose and mannose metabolism in an organism or community that the file does not name
Subsystem of model_1 (rafaefarrukh/BSc_Thesis), a genome-scale metabolic model of an organism or community that the file does not name. It holds 3 reactions and 2 genes.
The model file names no subsystems; reactions are grouped by the subsystem or pathway that their identifiers have in BiGG, VMH, KEGG or MetaCyc, so a group may be only a fragment of its pathway.

- ATP + D-Galactose => ADP + D-Galactose 6-phosphate + H+ in the cytosol. A6PAG, encoded by BHNFPM_03981.
- ATP + Beta D-Galactose => ADP + D-Galactose 6-phosphate + H+ in the cytosol. A6PAG2, encoded by BHNFPM_03981.
- D-Fructose 1-phosphate <=> Dihydroxyacetone phosphate + D-Glyceraldehyde in the cytosol. D Fructose 1 phosphate D glyceraldehyde 3 phosphate lyase (EC 4.1.2.13), encoded by BHNFPM_04177. Rhea 30851, 30852; KEGG R02568; MetaNetX MNXR99460.

Genes: BHNFPM_03981, BHNFPM_04177